Chlorocyclohexane and chlorobenzene degradation - Vreelandella aquamarina SCSIO 43005
KEGG pathway hmd00361
Organism: Vreelandella aquamarina SCSIO 43005 (Prokaryotes > Bacteria > other Gammaproteobacteria > Vreelandella)
Projected from a reference pathway through KEGG orthologs, so not all of it need apply to this organism.
Class: Metabolism > Xenobiotics biodegradation and metabolism

Reactions
  Chloroacetic acid => Glycolate. Chloroacetic acid + H2O <=> Glycolate + Hydrochloric acid (R05287, EC 3.8.1.2, 3.8.1.3). Catalysed by 2-haloacid dehalogenase: CTT34_14345, CTT34_16910; haloacetate dehalogenase: CTT34_14430.
